Vitamin B12 metabolism in Escherichia coli O104 H4 str GOS1
Subsystem of AGORA2 Escherichia coli O104 H4 str GOS1, a genome-scale metabolic model of Escherichia coli O104 H4 str GOS1, version 2.01. It holds 21 reactions and 14 genes.

1. adenosylcobinamide amidohydrolase, EC 3.5.1.90
   adenosyl-cobyric acid + 1-Aminopropan-2-ol <=> Adenosyl cobinamide + H2O  (cytosol)
   Genes: WP_001386777.1

2. Adenosyl cobinamide kinase, EC 2.7.1.156
   Adenosyl cobinamide + ATP => Adenosyl cobinamide phosphate + ADP + H+  (cytosol)
   Genes: IQ3_RS0101210 or (WP_000951795.1 or IQ3_RS0105425)

3. Adenosyl cobinamide phosphate guanyltransferase, EC 2.7.1.156
   Adenosyl cobinamide phosphate + GTP + H+ => Adenosine-GDP-cobinamide + Diphosphate  (cytosol)
   Genes: 1038927.4.245_35.peg

4. Adenosylcobalamin 5-phosphate synthase, EC 3.1.3.73
   Adenosine-GDP-cobinamide + N1-(alpha-D-ribosyl)-5,6-dimethylbenzimidazole => Adenosylcobalamin + GMP + H+  (cytosol)
   Genes: 1038927.4.246_37.peg

5. cob(I)alamin adenosyltransferase, EC 2.5.1.17
   ATP + Cob(I)alamin + H+ <=> Adenosylcobalamin + triphosphate(5-)  (cytosol)

6. Cobinamide adenyltransferase, EC 2.5.1.17
   ATP + Cobinamide + H+ <=> Adenosyl cobinamide + triphosphate(5-)  (cytosol)
   Genes: IQ3_RS0115605

7. Adenosyl cobinamide kinase (GTP), EC 2.7.1.156
   Adenosyl cobinamide + GTP => Adenosyl cobinamide phosphate + GDP + H+  (cytosol)
   Genes: IQ3_RS0101210 or (WP_000951795.1 or IQ3_RS0105425)

8. adenosylcobinamide-phosphate synthase, EC 6.3.1.10
   adenosyl-cobyric acid + 1-Aminopropan-2-ol + ATP => Adenosyl cobinamide + ADP + H+ + phosphate  (cytosol)
   Genes: 1038927.4.3269.peg

9. adenosylcobinamide-phosphate synthase, EC 6.3.1.10
   adenosyl-cobyric acid + D-1-Aminopropan-2-ol O-phosphate + ATP => Adenosyl cobinamide phosphate + ADP + H+ + phosphate  (cytosol)
   Genes: 1038927.4.3269.peg

10. precorrin-4 C11-methyltransferase, EC 2.1.1.133
   S-Adenosyl-L-methionine + cobalt-precorrin 4 => S-Adenosyl-L-homocysteine + cobalt-precorrin 5 + H+  (cytosol)

11. S adenosyl L methionine precorrin 1 C methyltransferase
   S-Adenosyl-L-methionine + Precorrin 1 <=> S-Adenosyl-L-homocysteine + dihydrosirohydrochlorin  (cytosol)
   Genes: IQ3_RS0121520

12. S adenosyl L methionine uroporphyrinogen III C methyltransferase
   S-Adenosyl-L-methionine + Uroporphyrinogen III <=> S-Adenosyl-L-homocysteine + H+ + Precorrin 1  (cytosol)
   Genes: IQ3_RS0121520

13. sirohydrochlorin dehydrogenase (NAD), EC 1.3.1.76, 2.1.1.107
   dihydrosirohydrochlorin + NAD+ => H+ + NADH + sirohydrochlorin  (cytosol)
   Genes: 1038927.4.4304_1.peg or 1038927.4.4304_1.peg

14. sirohydrochlorin ferrochelatase, EC 2.1.1.107, 1.3.1.76, 4.99.1.4
   Fe2+ + sirohydrochlorin => 3 H+ + Siroheme  (cytosol)
   Genes: IQ3_RS0121520

15. precorrin-5 C1-methyltransferase, EC 2.1.1.-
   S-Adenosyl-L-methionine + cobalt-precorrin 5 + H2O => Acetaldehyde + S-Adenosyl-L-homocysteine + cobalt-precorrin 6 + H+  (cytosol)

16. Oxygen Independent coproporphyrinogen-III oxidase, EC 1.3.99.22
   2 S-Adenosyl-L-methionine + Coproporphyrinogen III => 2 CO2 + 2 5-Deoxyadenosine + 2 L-methionine + Protoporphyrinogen IX  (cytosol)
   Genes: IQ3_RS0112390

17. protoporphyrinogen oxidase (anaerobic), EC 1.3.3.4
   3 Fumarate + Protoporphyrinogen IX => Protoporphyrin + 3 Succinate  (cytosol)
   Genes: IQ3_RS0100425

18. cob(II)yrinic acid a,c-diamide reductase, EC 1.16.8.1
   2 Cob(II)yrinate a,c diamide + NADH => 2 Cob(I)yrinate a,c diamide + H+ + NAD+  (cytosol)

19. cob(I)yrinic acid a,c-diamide adenosyltransferase, EC 2.5.1.17
   ATP + Cob(I)yrinate a,c diamide + H+ => Adenosyl cobyrinate diamide + triphosphate(5-)  (cytosol)
   Genes: 1038927.4.3085_29.peg

20. L threonine kinase, EC 2.7.1.177
   ATP + L-threonine => ADP + H+ + L-Threonine O-3-phosphate  (cytosol)

21. alpha-ribazole 5-phosphate phosphatase, EC 3.1.3.-
   N1-(5-Phospho-alpha-D-ribosyl)-5,6-dimethylbenzimidazole + H2O => phosphate + N1-(alpha-D-ribosyl)-5,6-dimethylbenzimidazole  (cytosol)
   Genes: IQ3_RS0119465

Genes: 1038927.4.245_35.peg, WP_001386777.1, 1038927.4.3269.peg, IQ3_RS0101210, WP_000951795.1, IQ3_RS0105425, 1038927.4.246_37.peg, IQ3_RS0115605, IQ3_RS0112390, 1038927.4.3085_29.peg, IQ3_RS0121520, IQ3_RS0100425, IQ3_RS0119465, 1038927.4.4304_1.peg